One subsystem of Aliivibrio_sp_A24_bc68_testmultiplegenomes (TheMEMOLab/SalmonMicrobialGenomeAtlas_SMGA), a genome-scale metabolic model of an organism or community that the file does not name: 23 reactions and 16 genes.
The model file names no subsystems; reactions are grouped by the subsystem or pathway that their identifiers have in BiGG, VMH, KEGG or MetaCyc, so a group may be only a fragment of its pathway.

1. 5 aminolevulinate hydro lyase adding 5 aminolevulinate and cyclizing porphobilinogen forming, EC 4.2.1.24
   2 5-Amino-4-oxopentanoate => 2 H2O + H+ + Porphobilinogen  (cytosol)
   Genes: Aliivibrio_sp._A24_bc68__testmultiplegenomes.RAST.CDS.7

2. porphobilinogen 4 2 carboxyethyl 3 carboxymethylpyrrol 2 ylmethyltransferase hydrolysing, EC 2.5.1.61, 4.3.1.8
   H2O + 4 Porphobilinogen => 4 Ammonium + Hydroxymethylbilane  (cytosol)
   Genes: Aliivibrio_sp._A24_bc68__testmultiplegenomes.RAST.CDS.2794

3. Hydroxymethylbilane hydro lyasecyclizing, EC 4.2.1.75
   Hydroxymethylbilane <=> H2O + Uroporphyrinogen III  (cytosol)
   Genes: Aliivibrio_sp._A24_bc68__testmultiplegenomes.RAST.CDS.2795

4. Uroporphyrinogen III carboxy lyase, EC 4.1.1.37
   4 H+ + Uroporphyrinogen III => 4 CO2 + Coproporphyrinogen III  (cytosol)
   Genes: Aliivibrio_sp._A24_bc68__testmultiplegenomes.RAST.CDS.226

5. Coproporphyrinogen oxygen oxidoreductasedecarboxylating, EC 1.3.3.3
   2 H+ + O2 + Coproporphyrinogen III => 2 H2O + 2 CO2 + Protoporphyrinogen IX  (cytosol)
   Genes: Aliivibrio_sp._A24_bc68__testmultiplegenomes.RAST.CDS.3155

6. coproporphyrinogen III S adenosyl L methionine oxidoreductasedecarboxylating, EC 1.3.98.3, 1.3.99.22
   2 S-Adenosyl-L-methionine + Coproporphyrinogen III => 2 CO2 + 2 L-Methionine + Protoporphyrinogen IX + 2 5'-Deoxyadenosine  (cytosol)
   Genes: Aliivibrio_sp._A24_bc68__testmultiplegenomes.RAST.CDS.2781

7. ATP cobIalamin Co beta adenosyltransferase, EC 2.5.1.17
   ATP + Cob(I)alamin => Inorganic triphosphate + Adenosylcobalamin  (cytosol)
   Genes: Aliivibrio_sp._A24_bc68__testmultiplegenomes.RAST.CDS.4087 or (Aliivibrio_sp._A24_bc68__testmultiplegenomes.RAST.CDS.862 or Aliivibrio_sp._A24_bc68__testmultiplegenomes.RAST.CDS.3978)

8. S 4 Amino 5 oxopentanoate 4 5 aminomutase, EC 5.4.3.8
   5-Amino-4-oxopentanoate <=> L-Glutamate 1-semialdehyde  (cytosol)
   Genes: Aliivibrio_sp._A24_bc68__testmultiplegenomes.RAST.CDS.480

9. S Adenosyl L methionine uroporphyrin III C methyltransferase, EC 4.99.1.4
   2 H+ + Siroheme <=> Fe2+ + Sirohydrochlorin  (cytosol)
   Genes: Aliivibrio_sp._A24_bc68__testmultiplegenomes.RAST.CDS.1140

10. protoheme ferro lyase protoporphyrin forming, EC 4.99.1.1
   Fe2+ + Protoporphyrin <=> 2 H+ + Protoheme  (cytosol)
   Genes: Aliivibrio_sp._A24_bc68__testmultiplegenomes.RAST.CDS.2047

11. S Adenosyl L methionine uroporphyrin III C methyltransferase, EC 1.3.1.76
   NAD+ + Dihydrosirohydrochlorin <=> 2 H+ + NADH + Sirohydrochlorin  (cytosol)
   Genes: Aliivibrio_sp._A24_bc68__testmultiplegenomes.RAST.CDS.1140

12. Nicotinate nucleotide dimethylbenzimidazole phospho D ribosyltransferase, EC 2.4.2.21
   Nicotinate D-ribonucleotide + 5,6-Dimethylbenzimidazole => H+ + Nicotinate + N1-(5-Phospho-alpha-D-ribosyl)-5,6-dimethylbenzimidazole  (cytosol)
   Genes: unknown gene

13. R04594, EC 3.1.3.73
   H2O + N1-(5-Phospho-alpha-D-ribosyl)-5,6-dimethylbenzimidazole => Phosphate + N1-(alpha-D-ribosyl)-5,6-dimethylbenzimidazole  (cytosol)
   Genes: unknown gene

14. R05223, EC 2.7.8.26
   N1-(alpha-D-ribosyl)-5,6-dimethylbenzimidazole + Adenosine-GDP-cobinamide => H+ + GMP + Adenosylcobalamin  (cytosol)
   Genes: unknown gene

15. Uroporphyrinogen I carboxy lyase, EC 4.1.1.37
   4 H+ + Uroporphyrinogen I(8-) => 4 CO2 + Coproporphyrinogen I  (cytosol)
   Genes: Aliivibrio_sp._A24_bc68__testmultiplegenomes.RAST.CDS.226

16. ATP cobIyrinic acid a c diamide Cobeta adenosyltransferase, EC 2.5.1.17
   ATP + H+ + Cob(I)yrinate a,c diamide => Inorganic triphosphate + Adenosyl cobyrinate diamide  (cytosol)
   Genes: Aliivibrio_sp._A24_bc68__testmultiplegenomes.RAST.CDS.4087 or (Aliivibrio_sp._A24_bc68__testmultiplegenomes.RAST.CDS.862 or Aliivibrio_sp._A24_bc68__testmultiplegenomes.RAST.CDS.3978)

17. R05225, EC 6.3.5.10
   4 ATP + 4 H2O + 4 L-Glutamine + Adenosyl cobyrinate diamide => 4 H+ + 4 ADP + 4 Phosphate + 4 L-Glutamate + Adenosyl-cobyric acid  (cytosol)
   Genes: Aliivibrio_sp._A24_bc68__testmultiplegenomes.RAST.CDS.2840 or Aliivibrio_sp._A24_bc68__testmultiplegenomes.RAST.CDS.2839

18. adenosylcobyric acid R 1 aminopropan 2 yl phosphate ligase, EC 6.3.1.10
   ATP + Adenosyl-cobyric acid + D-1-Aminopropan-2-ol O-phosphate => H+ + ADP + Phosphate + Adenosyl cobinamide phosphate  (cytosol)
   Genes: Aliivibrio_sp._A24_bc68__testmultiplegenomes.RAST.CDS.487

19. R05222, EC 2.7.7.62
   GTP + Adenosyl cobinamide phosphate => H+ + Diphosphate + Adenosine-GDP-cobinamide  (cytosol)
   Genes: unknown gene

20. adenosylcobyric acid R 1 aminopropan 2 ol ligase ADP forming, EC 6.3.1.10
   ATP + Adenosyl-cobyric acid + 1-Aminopropan-2-ol => H+ + ADP + Phosphate + Adenosyl cobinamide  (cytosol)
   Genes: Aliivibrio_sp._A24_bc68__testmultiplegenomes.RAST.CDS.487

21. R05221, EC 2.7.1.156
   ATP + Adenosyl cobinamide => H+ + ADP + Adenosyl cobinamide phosphate  (cytosol)
   Genes: Aliivibrio_sp._A24_bc68__testmultiplegenomes.RAST.CDS.1664

22. R06558, EC 2.7.1.156
   GTP + Adenosyl cobinamide => H+ + GDP + Adenosyl cobinamide phosphate  (cytosol)
   Genes: Aliivibrio_sp._A24_bc68__testmultiplegenomes.RAST.CDS.1664

23. ATP cobinamide Cobeta adenosyltransferase, EC 2.5.1.17
   ATP + H+ + Cobinamide => Inorganic triphosphate + Adenosyl cobinamide  (cytosol)
   Genes: Aliivibrio_sp._A24_bc68__testmultiplegenomes.RAST.CDS.4087 or (Aliivibrio_sp._A24_bc68__testmultiplegenomes.RAST.CDS.3978 or Aliivibrio_sp._A24_bc68__testmultiplegenomes.RAST.CDS.862)

Subsystem: Porphyrin and chlorophyll metabolism